Tyrosine metabolism in Staphylococcus aureus subsp aureus ATCC 51811
Subsystem of AGORA2 Staphylococcus aureus subsp aureus ATCC 51811, a genome-scale metabolic model of Staphylococcus aureus subsp aureus ATCC 51811, version 2.01. It holds 3 reactions and 4 genes.

1. prephenate dehydrogenase, EC 1.3.1.12
   Nicotinamide adenine dinucleotide + Prephenate → 3-(4-hydroxyphenyl)pyruvate + Carbon dioxide + Nicotinamide adenine dinucleotide - reduced  (cytosol)
   Genes: 762962.3.683_15.peg
   MetaNetX MNXR4402

2. Tyrosine Transaminase, EC 2.6.1.1, 2.6.1.5, 2.6.1.57, 2.6.1.9
   2-Oxoglutarate + L-tyrosine ⇌ 3-(4-hydroxyphenyl)pyruvate + L-glutamate  (cytosol)
   Genes: 762962.3.1257_17.peg or 762962.3.2528_21.peg
   KEGG R00734; MetaNetX MNXR105000

3. PrephenateNADP+ oxidoreductase(decarboxylating), EC 1.3.1.13
   Nicotinamide adenine dinucleotide phosphate + Prephenate → 3-(4-hydroxyphenyl)pyruvate + Carbon dioxide + Nicotinamide adenine dinucleotide phosphate - reduced  (cytosol)
   Genes: HMPREF0782_RS06775
   MetaNetX MNXR4403